Tryptophan metabolism in Klebsiella oxytoca 10 5248
Subsystem of AGORA2 Klebsiella oxytoca 10 5248, a genome-scale metabolic model of Klebsiella oxytoca 10 5248, version 2.01. It holds 10 reactions and 20 genes.
Reactions are grouped by the subsystem they have in other AGORA2 strains.

1. Acetyl Coenzyme A C-Acetyltransferase, EC 2.3.1.9
   2 Acetyl-CoA <-> Acetoacetyl-CoA + Coenzyme A  (cytoplasm)
   Genes: HMPREF9692_RS24055 or HMPREF9692_RS02140 or HMPREF9692_RS02380 or HMPREF9692_RS05325 or HMPREF9692_RS11795 or HMPREF9692_RS09530 or HMPREF9692_RS02140 or HMPREF9692_RS02380 or HMPREF9692_RS24055 or HMPREF9692_RS05325

2. anthranilate synthase, EC 4.1.3.27
   chorismate + L-glutamine -> anthranilate + L-glutamate + proton + Pyruvate  (cytoplasm)
   Genes: 883123.3.4176_1.peg or 883123.3.4177_2_5.peg

3. anthranilate phosphoribosyltransferase, EC 2.4.2.18
   anthranilate + 5-Phospho-alpha-D-ribose 1-diphosphate -> Diphosphate + N-(5-Phospho-D-ribosyl)anthranilate  (cytoplasm)
   Genes: 883123.3.4177_2_5.peg

4. phosphoribosylanthranilate isomerase, EC 5.3.1.24
   N-(5-Phospho-D-ribosyl)anthranilate <-> 1-(2-Carboxyphenylamino)-1-deoxy-D-ribulose 5-phosphate  (cytoplasm)
   Genes: 883123.3.4178_9_6.peg

5. indole-3-glycerol-phosphate synthase, EC 4.1.1.48
   1-(2-Carboxyphenylamino)-1-deoxy-D-ribulose 5-phosphate + proton -> C-(3-Indolyl)-glycerol 3-phosphate + Carbon dioxide + Water  (cytoplasm)
   Genes: 883123.3.4178_9_6.peg

6. tryptophan synthase (indoleglycerol phosphate), EC 4.2.1.20
   C-(3-Indolyl)-glycerol 3-phosphate + L-serine -> Glyceraldehyde 3-phosphate + Water + L-tryptophan  (cytoplasm)
   Genes: 883123.3.3734_10.peg or 883123.3.3735_11.peg or 883123.3.4179_11.peg or 883123.3.4180_10.peg

7. (1S,2R)-1-C-(indol-3-yl)glycerol 3-phosphate, EC 4.2.1.20
   C-(3-Indolyl)-glycerol 3-phosphate <-> Glyceraldehyde 3-phosphate + Indole  (cytoplasm)
   Genes: (HMPREF9692_RS12595 or HMPREF9692_RS10480) and (HMPREF9692_RS10475 or HMPREF9692_RS12600)

8. tryptophan synthase (indole), EC 4.2.1.122, 4.2.1.20
   Indole + L-serine -> Water + L-tryptophan  (cytoplasm)
   Genes: (HMPREF9692_RS12600 or HMPREF9692_RS10475) and (HMPREF9692_RS10480 or HMPREF9692_RS12595)

9. Tryptophanase (L-tryptophan) irreversible
   Water + L-tryptophan -> Indole + Ammonium + Pyruvate  (cytoplasm)
   Genes: HMPREF9692_RS21135

10. anthranilate synthase 2, EC 4.1.3.27
   chorismate + Ammonium -> anthranilate + Water + proton + Pyruvate  (cytoplasm)
   Genes: HMPREF9692_RS12580 and HMPREF9692_RS12585